# Cardiolipin Biosynthesis CL(14:1(11Z)/14:1(9Z)/18:0/18:1(11Z)) (SMP0008767, PW009625)

Organism: Saccharomyces cerevisiae
Category: Metabolite Pathway / Metabolic

## Description
The biosynthesis of cardiolipin (CL) begins in the endoplasmic reticulum. Glycerone phosphate interacts with an NADPH resulting in the release of NADP and glycerol 3-phosphate. Glycerol 3-phosphate reacts with glycerol-3-phosphate O-acyltransferase resulting in the release of 1-acyl-sn-glycerol 3-phosphate (lysophosphatidic acid or LysoPA). The resulting compound reacts with an acyl-CoA via lysophosphatidate acyltransferase, resulting in the release of a phosphatidic acid (PA or 1,2-diacyl-sn-glycerol 3-phosphate). Phosphatidic acid is transported to the mitochondrial outer membrane. Once in, it gets transported into the mitochondrial inner membrane. The phosphatidic acid reacts with cytidine triphosphate through a phosphatidate cytidyltransferase resulting in the release of a CDP-diacylglycerol (CDP-DG). The resulting compound reacts with a glycerol 3-phosphate through a CDP-diacylglycerol-glycerol-3-phosphate 3-phosphatidyltransferase resulting in the release of cytidine monophosphate and phosphatidylglycerophosphate (PGP). PGP reacts with phosphatidylglycerophosphatase GEP4 resulting in the release of phosphatidylglycerol (PG). PG reacts with a CDP-DG through a cardiolipin synthase resulting in the release of CL and cytidine monophosphate. Cardiolipin remodelling begins with the removal of an acyl chain to form 1-monolysocardiolipin (1-MLCL) via the lipase Cld1p. This is followed by the enzyme Taz1p transferring an acyl chain from a phospholipid (e.g. phosphatidylcholine) to reform cardiolipin.

## Reactions
1. Hydrogen Ion + Glycerone phosphate + NADPH => NADP + Glycerol 3-phosphate
2. (2E)-Hexadecenoyl-CoA + Glycerol 3-phosphate => Coenzyme A + 1-palmitoylglycerol 3-phosphate; catalyst: Glycerol-3-phosphate O-acyltransferase (GPT2, SCT1)
3. Palmityl-CoA + 1-palmitoylglycerol 3-phosphate => Coenzyme A + PA(14:1(11Z)/14:1(9Z)); catalyst: oleoyl-CoA: lysophosphatidate acyltransferase (LOA1, ALE1, TGL4, SLC1, TGL5)
4. Transport: PA(14:1(11Z)/14:1(9Z)) [Mitochondrial Outer Membrane] => PA(14:1(11Z)/14:1(9Z)) [Inner Membrane]; transporter: Ups1/Mdm35p heterodimer (UPS1, MDM35)
5. Transport: PA(14:1(11Z)/14:1(9Z)) [Endoplasmic Reticulum] => PA(14:1(11Z)/14:1(9Z)) [Mitochondrial Outer Membrane]; transporter: ERMES COMPLEX (MMM1, MDM12, MDM10, MDM34)
6. PA(14:1(11Z)/14:1(9Z)) + Cytidine triphosphate + Hydrogen Ion => CDP-DG(14:1(11Z)/14:1(9Z)) + Pyrophosphate; catalyst: Phosphatidate cytidylyltransferase (CDS1, TAM41); EC 2.7.7.41
7. CDP-DG(14:1(11Z)/14:1(9Z)) + Glycerol 3-phosphate => Cytidine monophosphate + PGP(16:0/16:0) + Hydrogen Ion; catalyst: CDP-diacylglycerol--glycerol-3-phosphate 3-phosphatidyltransferase (PGS1); EC 2.7.8.5
8. Water + PGP(16:0/16:0) => PG(16:0/16:0) + Phosphate; catalyst: Phosphatidylglycerophosphatase GEP4, mitochondrial (GEP4); EC 3.1.3.27
9. PG(16:0/16:0) + CDP-DG(18:0/18:1(11Z)) => Cytidine monophosphate + CL(14:1(11Z)/14:1(9Z)/18:0/18:1(11Z)) + Hydrogen Ion; catalyst: Cardiolipin synthase (CMP-forming) (CRD1); EC 2.7.8.41
10. CL(14:1(11Z)/14:1(9Z)/18:0/18:1(11Z)) => CL(14:1(11Z)/14:1(9Z)/18:0/18:1(11Z)) (the change is not specified)
11. CL(14:1(11Z)/14:1(9Z)/18:0/18:1(11Z)) => 1-MLCL(0:0/16:0/16:0/16:0); catalyst: lipase Cldp1 (CENPK1137D_3078)
12. 1-MLCL(0:0/16:0/16:0/16:0) => 2-MLCL(16:0/16:0/16:0/0:0)
13. 2-MLCL(16:0/16:0/16:0/0:0) => 2-MLCL(16:0/16:0/16:0/0:0) (the change is not specified)
14. 2-MLCL(16:0/16:0/16:0/0:0) => CL(14:1(11Z)/14:1(9Z)/18:0/18:1(11Z)); catalyst: transacylase Taz1p (CENPK1137D_1833)

## Proteins
Glycerol-3-phosphate O-acyltransferase 2 (GPT2, P36148); Glycerol-3-phosphate O-acyltransferase 1 (SCT1, P32784); acyl-CoA:lyso-phospholipid acyltransferase (ALE1, Q08548); Probable 1-acyl-sn-glycerol-3-phosphate acyltransferase (SLC1, P33333); Lipase 4 (TGL4, P36165); Lysophosphatidic acid:oleoyl-CoA acyltransferase 1 (LOA1, Q06508); Lipase 5 (TGL5, Q12043); CDP-diacylglycerol--glycerol-3-phosphate 3-phosphatidyltransferase (PGS1, P25578); Phosphatidate cytidylyltransferase, mitochondrial (TAM41, P53230); Phosphatidylglycerophosphatase GEP4, mitochondrial (GEP4, P38812); Protein UPS1, mitochondrial (UPS1, Q05776); Mitochondrial distribution and morphology protein 34 (MDM34, P53083); Phosphatidate cytidylyltransferase (CDS1, P38221); Mitochondrial distribution and morphology protein 35 (MDM35, O60200); Maintenance of mitochondrial morphology protein 1 (MMM1, P41800); Mitochondrial distribution and morphology protein 10 (MDM10, P18409); Mitochondrial distribution and morphology protein 12 (MDM12, Q92328); Cardiolipin synthase (CMP-forming) (CRD1, Q07560); lipase Cldp1 (CENPK1137D_3078, N1P9W4); transacylase Taz1p (CENPK1137D_1833, N1NWI7)

## Metabolites
(2E)-Hexadecenoyl-CoA; 1-MLCL(0:0/16:0/16:0/16:0); 1-palmitoylglycerol 3-phosphate; 2-MLCL(16:0/16:0/16:0/0:0); CDP-DG(14:1(11Z)/14:1(9Z)); CDP-DG(18:0/18:1(11Z)); CL(14:1(11Z)/14:1(9Z)/18:0/18:1(11Z)); Coenzyme A; Cytidine monophosphate; Cytidine triphosphate; Glycerol 3-phosphate; Glycerone phosphate; Hydrogen Ion; NADP; NADPH; PA(14:1(11Z)/14:1(9Z)); PG(16:0/16:0); PGP(16:0/16:0); Palmityl-CoA; Phosphate; Pyrophosphate; Water

## References
PMID 8196651, PMID 7961476, PMID 15210723, PMID 7476212, PMID 8789261, PMID 9169874, PMID 11544256, PMID 8196765, PMID 24374639, PMID 7608137, PMID 1332308, PMID 8972579, PMID 8203164